One subsystem of EMBL GEMs Brachybacterium paraconglomeratum LC44, a genome-scale metabolic model of Brachybacterium paraconglomeratum LC44: 11 reactions and 5 genes.
The model file names no subsystems; reactions are grouped by the subsystem or pathway that their identifiers have in BiGG, VMH, KEGG or MetaCyc, so a group may be only a fragment of its pathway.

1. N-Acetylneuraminate pyruvate-lyase, EC 2.5.1.56
   N-Acetyl-D-mannosamine + H2O + Phosphoenolpyruvate -> N-Acetylneuraminate + Phosphate  (cytosol)
   Genes: WP_029360520.1

2. Murein D,D-carboxypeptidase (murein5p3p) (periplasm), EC 3.4.16.4
   H2O + Two linked disacharide pentapeptide and tripeptide murein units (uncrosslinked, middle of chain) -> D-Alanine + Two linked disacharide tetrapeptide and tripeptide murein units (uncrosslinked, middle of chain)  (periplasm)
   Genes: WP_010551036.1

3. Murein polymerizing transglycosylase
   2 Undecaprenyl-diphospho-N-acetylmuramoyl-(N-acetylglucosamine)-L-ala-D-glu-meso-2,6-diaminopimeloyl-D-ala-D-ala [cytosol] -> 2 H+ [cytosol] + 2 Undecaprenyl diphosphate [cytosol] + Two linked disacharide pentapeptide murein units (uncrosslinked, middle of chain) [periplasm]
   Genes: WP_010552037.1 or WP_083840093.1

4. Murein crosslinking transpeptidase 1A:(A2pm->D-ala) (periplasm)
   Two linked disacharide pentapeptide murein units (uncrosslinked, middle of chain) -> D-Alanine + Two disacharide linked murein units, pentapeptide crosslinked tetrapeptide (A2pm->D-ala) (middle of chain)  (periplasm)
   Genes: WP_010549450.1 or WP_010552037.1

5. Murein D,D-carboxypeptidase (murein5px4p) (periplasm), EC 3.4.16.4
   H2O + Two disacharide linked murein units, pentapeptide crosslinked tetrapeptide (A2pm->D-ala) (middle of chain) -> D-Alanine + Two disacharide linked murein units, tetrapeptide corsslinked tetrapeptide (A2pm->D-ala) (middle of chain)  (periplasm)
   Genes: WP_010551036.1

6. Murein crosslinking transpeptidase 1B:(A2pm->A2pm) (periplasm)
   Two linked disacharide pentapeptide murein units (uncrosslinked, middle of chain) -> D-Alanyl-D-alanine + Two disacharide linked murein units, pentapeptide corsslinked tripeptide (A2pm->A2pm) (middle of chain)  (periplasm)
   Genes: WP_010549450.1 or WP_010552037.1

7. Murein D,D-carboxypeptidase (murein5p5p) (periplasm), EC 3.4.16.4
   H2O + Two linked disacharide pentapeptide murein units (uncrosslinked, middle of chain) -> D-Alanine + Two linked disacharide pentapeptide and tetrapeptide murein units (uncrosslinked, middle of chain)  (periplasm)
   Genes: WP_010551036.1

8. Murein D,D-carboxypeptidase (murein5p4p) (periplasm), EC 3.4.16.4
   H2O + Two linked disacharide pentapeptide and tetrapeptide murein units (uncrosslinked, middle of chain) -> D-Alanine + Two linked disacharide tetrapeptide murein units (uncrosslinked, middle of chain)  (periplasm)
   Genes: WP_010551036.1

9. Murein polymerizing transglycosylase 2 (three linked units)
   Undecaprenyl-diphospho-N-acetylmuramoyl-(N-acetylglucosamine)-L-ala-D-glu-meso-2,6-diaminopimeloyl-D-ala-D-ala [cytosol] + Two linked disacharide pentapeptide murein units (uncrosslinked, middle of chain) [periplasm] -> H+ [cytosol] + Undecaprenyl diphosphate [cytosol] + Three linked disacharide pentapeptide murein units (uncrosslinked, middle of chain) [periplasm]
   Genes: WP_010552037.1

10. Murein crosslinking transpeptidase 1A:(A2pm->D-ala) (periplasm)
   Three linked disacharide pentapeptide murein units (uncrosslinked, middle of chain) -> 2 D-Alanine + Three disacharide linked murein units (pentapeptide crosslinked tetrapeptide (A2pm->D-ala) tetrapeptide corsslinked tetrapeptide (A2pm->D-ala)) (middle of chain)  (periplasm)
   Genes: WP_010549450.1 or WP_010552037.1

11. Murein D,D-carboxypeptidase (murein5px4px4p) (periplasm), EC 3.4.16.4
   H2O + Three disacharide linked murein units (pentapeptide crosslinked tetrapeptide (A2pm->D-ala) tetrapeptide corsslinked tetrapeptide (A2pm->D-ala)) (middle of chain) -> D-Alanine + Three disacharide linked murein units (tetrapeptide crosslinked tetrapeptide (A2pm->D-ala) & tetrapeptide corsslinked tetrapeptide (A2pm->D-ala)) (middle of chain)  (periplasm)
   Genes: WP_010551036.1

Subsystem: Murein Biosynthesis